AGORA2 Yersinia enterocolitica subsp palearctica YE 149: Purine catabolism
Organism: Yersinia enterocolitica subsp palearctica YE 149
15 reactions and 18 genes.

- 5-amino-1-(5-phospho-D-ribosyl)imidazole-4-carboxylate + H+ → 5-amino-1-(5-phospho-D-ribosyl)imidazole + CO2 in the cytosol. 5aizc decarboxylase (EC 4.1.1.21), encoded by (YE149_RS11505 and YE149_RS11500) or YE149_RS11500 or YE149_RS11505.
- 5-Hydroxyisourate + H2O ⇌ 5-Hydroxy-2-oxo-4-ureido-2,5-dihydro-1H-imidazole-5-carboxylate + H+ in the cytosol. 5-Hydroxyisourate amidohydrolase, encoded by WP_005157921.1 or WP_005162540.1 or YE149_RS18035.
- Adenosine + H2O + H+ → Inosine + Ammonium in the cytosol. Adenosine Deaminase (EC 3.5.4.4), encoded by YE149_RS15820 or WP_005164774.1.
- Inosine + phosphate ⇌ Hypoxanthine + alpha-D-Ribose 1-phosphate in the cytosol. Purine-Nucleoside Phosphorylase (Inosine) (EC 2.4.2.1, 2.4.2.15), encoded by (YE149_RS16230 or YE149_RS02975) or WP_005159070.1.
- Deoxyinosine + phosphate ⇌ 2-Deoxy-D-ribose 1-phosphate + Hypoxanthine in the cytosol. Purine-Nucleoside Phosphorylase (Deoxyinosine) (EC 2.4.2.1, 2.4.2.4), encoded by (YE149_RS16230 or YE149_RS02975) or WP_005159070.1.
- 2-deoxyadenosine + phosphate ⇌ 2-Deoxy-D-ribose 1-phosphate + Adenine in the cytosol. Purine-Nucleoside Phosphorylase (Deoxyadenosine) (EC 2.4.2.1), encoded by (YE149_RS02975 or YE149_RS16230) or WP_005159070.1.
- Deoxyguanosine + phosphate ⇌ 2-Deoxy-D-ribose 1-phosphate + Guanine in the cytosol. Purine-Nucleoside Phosphorylase (Deoxyguanosine) (EC 2.4.2.1, 2.4.2.4), encoded by (YE149_RS16230 or YE149_RS02975) or WP_005159070.1.
- Guanine + H2O + H+ → Ammonium + Xanthine in the cytosol. Guanine Deaminase (EC 3.5.4.3), encoded by WP_005164774.1 or YE149_RS15820.
- 5-Phospho-alpha-D-ribose 1-diphosphate + Xanthine → Diphosphate + Xanthosine 5-phosphate in the cytosol. xanthine phosphoribosyltransferase (EC 2.4.2.22, 2.4.2.8), encoded by YE149_RS02330 or YE149_RS10780 or WP_005160515.1.
- Guanosine + phosphate ⇌ Guanine + alpha-D-Ribose 1-phosphate in the cytosol. Purine-Nucleoside Phosphorylase (Guanosine) (EC 2.4.2.1, 2.4.2.15), encoded by (YE149_RS16230 or YE149_RS02975) or WP_005159070.1.
- Nebularine + phosphate ⇌ Purine + alpha-D-Ribose 1-phosphate in the cytosol. Purine nucleoside:orthophosphate ribosyltransferase, encoded by WP_005159070.1.
- Adenosine + H2O → Adenine + D-ribose in the cytosol. adenosine hydrolase (EC 3.2.2.8), encoded by YE149_RS09580.
- H2O + IMP → Inosine + phosphate in the cytosol. 5-Nucleotidase (IMP) (EC 3.1.3.5, 3.1.3.99), encoded by YE149_RS11435 or YE149_RS12070.
- 5-Ureido-4-imidazole carboxylate + H2O + 2 H+ ⇌ 4-Amino-5-imidazolecarboxylic acid + CO2 + Ammonium in the cytosol. 5-Ureido-4-imidazole carboxylate hydrolase, encoded by YE149_RS09815 or WP_005157121.1.
- H2O + Ureidoglycine ⇌ Ammonium + (-)-Ureidoglycolate in the cytosol. Ureidoglycine aminohydrolase (EC 3.5.3.26), encoded by YE149_RS09815 or WP_005157121.1.